BiGGr 562_13755: Inorganic Ion Transport and Metabolism
Organism: Escherichia coli (genome 562.13755)
68 reactions and 68 genes.
The model file names no subsystems; reactions are grouped by the subsystem or pathway that their identifiers have in BiGG, VMH, KEGG or MetaCyc, so a group may be only a fragment of its pathway.

1. sulfate transport via ABC system (periplasm), EC 3.6.3.25
   ATP(4-) [cytosol] + water [cytosol] + sulfate [periplasm] => ADP(3-) [cytosol] + hydron [cytosol] + hydrogenphosphate [cytosol] + sulfate [cytosol]
   Genes: (LKEBDBAN_01778 and LKEBDBAN_01779 and LKEBDBAN_01777 and LKEBDBAN_01780) or (LKEBDBAN_00059 and LKEBDBAN_00060 and LKEBDBAN_00058) or (LKEBDBAN_01777 and LKEBDBAN_01778 and LKEBDBAN_01779 and LKEBDBAN_03367)

2. nitrite transport in via proton symport, reversible (periplasm)
   hydron [periplasm] + nitrite [periplasm] <=> hydron [cytosol] + nitrite [cytosol]
   Genes: LKEBDBAN_00600 or LKEBDBAN_02768

3. chloride transport out via proton antiport (2:1) (periplasm)
   2 chloride [periplasm] + hydron [cytosol] => 2 chloride [cytosol] + hydron [periplasm]
   Genes: LKEBDBAN_04002

4. potassium transport in via proton symport (periplasm)
   hydron [periplasm] + potassium(1+) [periplasm] => hydron [cytosol] + potassium(1+) [cytosol]
   Genes: (LKEBDBAN_03286 and LKEBDBAN_00669 and LKEBDBAN_02702) or LKEBDBAN_00624 or LKEBDBAN_03184

5. selenate glutathione reductase
   4 glutathionate(1-) + 2 hydron + selenite(2-) => selenodiglutathione(2-) + glutathione disulfide(2-) + 3 water  (cytosol)

6. selenate glutathione reductase II
   selenodiglutathione(2-) + hydron + NADPH(4-) => glutathioselenol(1-) + glutathionate(1-) + NADP(3-)  (cytosol)

7. selenate glutathione reductase III
   glutathioselenol(1-) + NADPH(4-) => glutathionate(1-) + NADP(3-) + selanide  (cytosol)

8. arsenate reductase, EC 1.20.4.1
   arsenate(3-) + 2 glutathionate(1-) => arsenite(3-) + glutathione disulfide(2-) + water  (cytosol)
   Genes: LKEBDBAN_01847

9. magnesium (Mg+2) transport in/out via proton antiport (periplasm)
   2 hydron [cytosol] + magnesium(2+) [periplasm] <=> 2 hydron [periplasm] + magnesium(2+) [cytosol]

10. aerobactin secretion (to periplasm)
   aerobactinate(3-) [cytosol] + hydron [periplasm] => aerobactinate(3-) [periplasm] + hydron [cytosol]

11. enterochelin transport (secretion periplasm)
   enterobactin [periplasm] + hydron [periplasm] => enterobactin [extracellular space] + hydron [cytosol]
   Genes: LKEBDBAN_02456

12. ferroxidase, EC 1.16.3.1
   4 iron(2+) + 4 hydron + dioxygen => 4 iron(3+) + 2 water  (periplasm)
   Genes: LKEBDBAN_03969 or LKEBDBAN_02736

13. iron (III) transport via ABC system (periplasm to cytoplasm), EC 3.6.3.30
   ATP(4-) [cytosol] + iron(3+) [periplasm] + water [cytosol] => ADP(3-) [cytosol] + iron(3+) [cytosol] + hydron [cytosol] + hydrogenphosphate [cytosol]

14. cadmium (Cd+2) transport out via proton antiport (periplasm)
   cadmium(2+) [cytosol] + hydron [periplasm] => cadmium(2+) [periplasm] + hydron [cytosol]
   Genes: LKEBDBAN_03364 or LKEBDBAN_00047

15. cadmium (+2) transport in via permease (no H+)
   cadmium(2+) [periplasm] => cadmium(2+) [cytosol]
   Genes: LKEBDBAN_02460

16. Cadmium (Cd+2) ABC transporter (periplasm), EC 3.6.3.3, 3.6.3.46
   ATP(4-) [cytosol] + cadmium(2+) [cytosol] + water [cytosol] => ADP(3-) [cytosol] + cadmium(2+) [periplasm] + hydron [cytosol] + hydrogenphosphate [cytosol]
   Genes: LKEBDBAN_02873

17. iron (II) transport in via proton symport (periplasm)
   iron(2+) [periplasm] + hydron [periplasm] => iron(2+) [cytosol] + hydron [cytosol]
   Genes: LKEBDBAN_01748

18. iron (Fe+2) transport out via proton antiport (periplasm)
   iron(2+) [cytosol] + hydron [periplasm] => iron(2+) [periplasm] + hydron [cytosol]
   Genes: LKEBDBAN_03364

19. iron (II) transport via ABC system (periplasm)
   ATP(4-) [cytosol] + iron(2+) [periplasm] + water [cytosol] => ADP(3-) [cytosol] + iron(2+) [cytosol] + hydron [cytosol] + hydrogenphosphate [cytosol]
   Genes: LKEBDBAN_02811

20. iron (+2) transport in via permease (no H+)
   iron(2+) [periplasm] => iron(2+) [cytosol]
   Genes: LKEBDBAN_02460

21. sodium proton antiporter (H:NA is 1.5) (periplasm)
   3 hydron [periplasm] + 2 sodium(1+) [cytosol] => 3 hydron [cytosol] + 2 sodium(1+) [periplasm]
   Genes: LKEBDBAN_00559

22. calcium / sodium antiporter (1:1)
   calcium(2+) [cytosol] + sodium(1+) [periplasm] <=> calcium(2+) [periplasm] + sodium(1+) [cytosol]
   Genes: LKEBDBAN_02616

23. sodium proton antiporter (H:NA is 2) (periplasm)
   2 hydron [periplasm] + sodium(1+) [cytosol] => 2 hydron [cytosol] + sodium(1+) [periplasm]
   Genes: LKEBDBAN_03866

24. sodium transport out via proton antiport (cytoplasm to periplasm)
   hydron [periplasm] + sodium(1+) [cytosol] => hydron [cytosol] + sodium(1+) [periplasm]
   Genes: LKEBDBAN_00142 or LKEBDBAN_00592

25. zinc (Zn+2) transport out via proton antiport (periplasm)
   hydron [periplasm] + zinc(2+) [cytosol] => hydron [cytosol] + zinc(2+) [periplasm]
   Genes: LKEBDBAN_03364 or LKEBDBAN_00047

26. zinc (Zn+2) transport via ABC system (periplasm), EC 3.6.3.5
   ATP(4-) [cytosol] + water [cytosol] + zinc(2+) [periplasm] => ADP(3-) [cytosol] + hydron [cytosol] + hydrogenphosphate [cytosol] + zinc(2+) [cytosol]
   Genes: LKEBDBAN_01189 and LKEBDBAN_01188 and LKEBDBAN_01187

27. Zinc (Zn+2) ABC transporter, efflux (periplasm), EC 3.6.3.5
   ATP(4-) [cytosol] + water [cytosol] + zinc(2+) [cytosol] => ADP(3-) [cytosol] + hydron [cytosol] + hydrogenphosphate [cytosol] + zinc(2+) [periplasm]
   Genes: LKEBDBAN_02873

28. zinc transport in via permease (no H+)
   zinc(2+) [periplasm] => zinc(2+) [cytosol]
   Genes: LKEBDBAN_02460

29. potassium transport out via proton antiport (periplasm)
   hydron [periplasm] + potassium(1+) [cytosol] => hydron [cytosol] + potassium(1+) [periplasm]
   Genes: LKEBDBAN_02750 or LKEBDBAN_03897 or LKEBDBAN_00592 or LKEBDBAN_00142

30. Potassium ABC transporter (periplasm), EC 3.6.3.10, 3.6.3.12
   ATP(4-) [cytosol] + water [cytosol] + potassium(1+) [periplasm] => ADP(3-) [cytosol] + hydron [cytosol] + potassium(1+) [cytosol] + hydrogenphosphate [cytosol]
   Genes: LKEBDBAN_04567 and LKEBDBAN_04566 and LKEBDBAN_04565

31. mercury (Hg+2) transport out via proton antiport (periplasm)
   hydron [periplasm] + mercury(2+) [cytosol] => hydron [cytosol] + mercury(2+) [periplasm]
   Genes: LKEBDBAN_03364

32. sulfate transport in via proton symport (periplasm to cytoplasm)
   hydron [periplasm] + sulfate [periplasm] => hydron [cytosol] + sulfate [cytosol]
   Genes: LKEBDBAN_01769

33. Cuprous Oxidase (Cu+1), EC 1.16.3
   4 copper(1+) + 4 hydron + dioxygen => 4 copper(2+) + 2 water  (periplasm)
   Genes: LKEBDBAN_03969

34. copper transport in via permease (no H+)
   copper(2+) [periplasm] => copper(2+) [cytosol]
   Genes: LKEBDBAN_02460

35. Copper (Cu+2) ABC transporter (periplasm), EC 3.6.3, 3.6.3.4
   ATP(4-) [cytosol] + copper(2+) [cytosol] + water [cytosol] => ADP(3-) [cytosol] + copper(2+) [periplasm] + hydron [cytosol] + hydrogenphosphate [cytosol]
   Genes: LKEBDBAN_02873

36. cobalt (Co+2) transport out via proton antiport (periplasm)
   cobalt(2+) [cytosol] + hydron [periplasm] => cobalt(2+) [periplasm] + hydron [cytosol]
   Genes: LKEBDBAN_00047 or LKEBDBAN_03364

37. cobalt transport in via permease (no H+)
   cobalt(2+) [periplasm] => cobalt(2+) [cytosol]
   Genes: LKEBDBAN_02460 or LKEBDBAN_03254

38. Cobalt (Co+2) ABC transporter (periplasm)
   ATP(4-) [cytosol] + cobalt(2+) [cytosol] + water [cytosol] => ADP(3-) [cytosol] + cobalt(2+) [periplasm] + hydron [cytosol] + hydrogenphosphate [cytosol]
   Genes: LKEBDBAN_02873

39. calcium (Ca+2) transport out via proton antiport (periplasm)
   calcium(2+) [cytosol] + hydron [periplasm] => calcium(2+) [periplasm] + hydron [cytosol]
   Genes: LKEBDBAN_00592

40. nickle (Ni+2) transport out via proton antiport (periplasm)
   hydron [periplasm] + nickel(2+) [cytosol] => hydron [cytosol] + nickel(2+) [periplasm]
   Genes: LKEBDBAN_03364 or LKEBDBAN_00047

41. nickel transport via ABC system (uptake, periplasm), EC 3.6.3.24
   ATP(4-) [cytosol] + water [cytosol] + nickel(2+) [periplasm] => ADP(3-) [cytosol] + hydron [cytosol] + nickel(2+) [cytosol] + hydrogenphosphate [cytosol]
   Genes: (LKEBDBAN_02884 and LKEBDBAN_02880 and LKEBDBAN_02883 and LKEBDBAN_02881 and LKEBDBAN_02882) or LKEBDBAN_03710

42. Nickle (Ni+2) ABC transporter (periplasm), EC 3.6.3.24
   ATP(4-) [cytosol] + water [cytosol] + nickel(2+) [cytosol] => ADP(3-) [cytosol] + hydron [cytosol] + nickel(2+) [periplasm] + hydrogenphosphate [cytosol]
   Genes: LKEBDBAN_02873

43. nickel (+2) transport in via permease (no H+)
   nickel(2+) [periplasm] => nickel(2+) [cytosol]
   Genes: LKEBDBAN_03254

44. manganese (Mn+2) transport out via proton antiport (periplasm)
   hydron [periplasm] + manganese(2+) [cytosol] => hydron [cytosol] + manganese(2+) [periplasm]
   Genes: LKEBDBAN_03364 or LKEBDBAN_00047

45. manganese transport in via permease (no H+)
   manganese(2+) [periplasm] => manganese(2+) [cytosol]
   Genes: LKEBDBAN_02460

46. phosphate reversible transport via symport (periplasm)
   hydron [periplasm] + hydrogenphosphate [periplasm] => hydron [cytosol] + hydrogenphosphate [cytosol]
   Genes: LKEBDBAN_02895 or LKEBDBAN_02405

47. nitrate transport in via nitrite antiport (periplasm)
   nitrite [cytosol] + nitrate [periplasm] => nitrite [periplasm] + nitrate [cytosol]
   Genes: LKEBDBAN_00600 or LKEBDBAN_00823

48. Enterochelin Esterase, EC 3.1.1
   enterobactin + 3 water => 3 N-(2,3-dihydroxybenzoyl)-L-serinate + 3 hydron  (cytosol)
   Genes: LKEBDBAN_04458

49. Copper (Cu +1) ABC transporter (periplasm), EC 3.6.3.54
   ATP(4-) [cytosol] + copper(1+) [cytosol] + water [cytosol] => ADP(3-) [cytosol] + copper(1+) [periplasm] + hydron [cytosol] + hydrogenphosphate [cytosol]
   Genes: LKEBDBAN_04323

50. Mercury (Hg+2) ABC transporter (periplasm)
   ATP(4-) [cytosol] + water [cytosol] + mercury(2+) [cytosol] => ADP(3-) [cytosol] + hydron [cytosol] + mercury(2+) [periplasm] + hydrogenphosphate [cytosol]
   Genes: LKEBDBAN_02873

51. silver transport out via proton antiport
   silver(1+) [cytosol] + hydron [extracellular space] => silver(1+) [extracellular space] + hydron [cytosol]
   Genes: LKEBDBAN_04444 and LKEBDBAN_04446 and LKEBDBAN_04445 and LKEBDBAN_04447

52. ammonia reversible transport (periplasm)
   ammonium [periplasm] <=> ammonium [cytosol]
   Genes: LKEBDBAN_04291

53. phosphate transport via ABC system (uptake, periplasm), EC 3.6.3.27
   ATP(4-) [cytosol] + water [cytosol] + hydrogenphosphate [periplasm] => ADP(3-) [cytosol] + hydron [cytosol] + 2 hydrogenphosphate [cytosol]
   Genes: LKEBDBAN_03158 and LKEBDBAN_03160 and LKEBDBAN_03161 and LKEBDBAN_03159

54. tungstate transport via ABC system (periplasm), EC 3.6.3.55
   ATP(4-) [cytosol] + water [cytosol] + tungstate [periplasm] => ADP(3-) [cytosol] + hydron [cytosol] + hydrogenphosphate [cytosol] + tungstate [cytosol]
   Genes: LKEBDBAN_00059 and LKEBDBAN_00060 and LKEBDBAN_00058

55. molybdate transport via ABC system (periplasm), EC 3.6.3.29
   ATP(4-) [cytosol] + water [cytosol] + molybdate [periplasm] => ADP(3-) [cytosol] + hydron [cytosol] + molybdate [cytosol] + hydrogenphosphate [cytosol]
   Genes: (LKEBDBAN_00059 and LKEBDBAN_00060 and LKEBDBAN_00058) or (LKEBDBAN_01777 and LKEBDBAN_01778 and LKEBDBAN_01779 and LKEBDBAN_03367) or (LKEBDBAN_01780 and LKEBDBAN_01777 and LKEBDBAN_01778 and LKEBDBAN_01779)

56. Magnesium (Mg+2) ABC transporter (ubtake, periplasm), EC 3.6.3.2
   ATP(4-) [cytosol] + water [cytosol] + magnesium(2+) [periplasm] => ADP(3-) [cytosol] + hydron [cytosol] + magnesium(2+) [cytosol] + hydrogenphosphate [cytosol]
   Genes: LKEBDBAN_03710

57. magnesium (+2) transport in via diffusion
   magnesium(2+) [periplasm] => magnesium(2+) [cytosol]
   Genes: LKEBDBAN_03254

58. selenatenate transport via ABC system (periplasm)
   ATP(4-) [cytosol] + water [cytosol] + selenate [periplasm] => ADP(3-) [cytosol] + hydron [cytosol] + hydrogenphosphate [cytosol] + selenate [cytosol]
   Genes: (LKEBDBAN_01778 and LKEBDBAN_01777 and LKEBDBAN_01780 and LKEBDBAN_01779) or (LKEBDBAN_01778 and LKEBDBAN_01777 and LKEBDBAN_03367 and LKEBDBAN_01779)

59. selenate reductase
   menaquinol-8 + selenate => water + menaquinone-8 + selenite(2-)  (cytosol)
   Genes: LKEBDBAN_00919 and LKEBDBAN_00920 and LKEBDBAN_00918 and LKEBDBAN_00917

60. chloride ion transport in via diffusion (periplasm)
   chloride [periplasm] => chloride [cytosol]
   Genes: LKEBDBAN_00922

61. phosphate export via facillated diffusion (periplasm)
   hydrogenphosphate [cytosol] => hydrogenphosphate [periplasm]
   Genes: LKEBDBAN_03479

62. aminoalkylphosphonate N-acetyltransferase
   acetyl-CoA(4-) + (aminomethyl)phosphonate(1-) => (acetamidomethyl)phosphonate(1-) + coenzyme A(4-)  (cytosol)
   Genes: LKEBDBAN_03557

63. selenite ABC transporter (periplasm)
   ATP(4-) [cytosol] + water [cytosol] + selenite(2-) [periplasm] => ADP(3-) [cytosol] + hydron [cytosol] + hydrogenphosphate [cytosol] + selenite(2-) [cytosol]
   Genes: (LKEBDBAN_01778 and LKEBDBAN_01777 and LKEBDBAN_01780 and LKEBDBAN_01779) or (LKEBDBAN_01778 and LKEBDBAN_01777 and LKEBDBAN_03367 and LKEBDBAN_01779)

64. o2 transport via diffusion (periplasm)
   dioxygen [periplasm] <=> dioxygen [cytosol]
   Genes: none (spontaneous)

65. Hydrogen sulfide oxidation
   hydrogen sulfide + 2 dioxygen => 2 hydron + sulfate  (cytosol)

66. NO transport (diffusion)
   nitric oxide [periplasm] <=> nitric oxide [cytosol]
   Genes: none (spontaneous)

67. nitrious oxide transport (diffusion)
   dinitrogen oxide [periplasm] <=> dinitrogen oxide [cytosol]
   Genes: none (spontaneous)

68. SO2 transport via diffusion (periplasm)
   sulfur dioxide [periplasm] <=> sulfur dioxide [cytosol]
   Genes: none (spontaneous)

Genes: LKEBDBAN_01778, LKEBDBAN_01779, LKEBDBAN_01777, LKEBDBAN_01780, LKEBDBAN_00059, LKEBDBAN_00060, LKEBDBAN_00058, LKEBDBAN_03367, LKEBDBAN_03286, LKEBDBAN_00669, LKEBDBAN_02702, LKEBDBAN_00624, LKEBDBAN_03184, LKEBDBAN_02811, LKEBDBAN_04458, LKEBDBAN_02456, LKEBDBAN_04323, LKEBDBAN_02873, LKEBDBAN_03969, LKEBDBAN_02736, LKEBDBAN_04444, LKEBDBAN_04446, LKEBDBAN_04445, LKEBDBAN_04447, LKEBDBAN_03364, LKEBDBAN_00047, LKEBDBAN_01189, LKEBDBAN_01188, LKEBDBAN_01187, LKEBDBAN_01748, LKEBDBAN_04567, LKEBDBAN_04566, LKEBDBAN_04565, LKEBDBAN_00559, LKEBDBAN_03866, LKEBDBAN_04291, LKEBDBAN_00600, LKEBDBAN_02768, LKEBDBAN_00823, LKEBDBAN_03158, LKEBDBAN_03160, LKEBDBAN_03161, LKEBDBAN_03159, LKEBDBAN_02884, LKEBDBAN_02880, LKEBDBAN_02883, LKEBDBAN_02881, LKEBDBAN_02882, LKEBDBAN_03710, LKEBDBAN_01847, LKEBDBAN_02750, LKEBDBAN_03897, LKEBDBAN_00592, LKEBDBAN_00142, LKEBDBAN_01769, LKEBDBAN_02460, LKEBDBAN_03254, LKEBDBAN_02616, LKEBDBAN_04002, LKEBDBAN_00919, LKEBDBAN_00920, LKEBDBAN_00918, LKEBDBAN_00917, LKEBDBAN_02895, LKEBDBAN_02405, LKEBDBAN_00922, LKEBDBAN_03479, LKEBDBAN_03557